Polycyclic aromatic hydrocarbon degradation - Paraburkholderia phytofirmans OLGA172
KEGG pathway buz00624
Organism: Paraburkholderia phytofirmans OLGA172 (Prokaryotes > Bacteria > Betaproteobacteria > Paraburkholderia)
Derived from the reference map by orthology, which does not show that the pathway is active here.
Class: Metabolism > Xenobiotics biodegradation and metabolism

[Reactions]
Phthalate => cis-4,5-Dihydroxycyclohexa-1(6),2-diene-1,2-dicarboxylate. Phthalate + Oxygen + NADH + H+ <=> cis-4,5-Dihydroxycyclohexa-1(6),2-diene-1,2-dicarboxylate + NAD+ (R03630, EC 1.14.12.7). Catalysed by phthalate 4,5-dioxygenase: AYM40_32995, AYM40_33000, AYM40_12125.
4,5-Dihydroxyphthalate => 3,4-Dihydroxybenzoate. 4,5-Dihydroxyphthalate <=> 3,4-Dihydroxybenzoate + CO2 (R01635, EC 4.1.1.55). Catalysed by 4,5-dihydroxyphthalate decarboxylase: AYM40_11985.
3,4-Dihydroxybenzoate => 3-Carboxy-cis,cis-muconate. 3,4-Dihydroxybenzoate + Oxygen <=> 3-Carboxy-cis,cis-muconate (R01631, EC 1.13.11.3). Catalysed by protocatechuate 3,4-dioxygenase, alpha subunit: AYM40_33695; protocatechuate 3,4-dioxygenase, beta subunit: AYM40_33690.
4-Hydroxyphthalate => 3-Hydroxybenzoate. 4-Hydroxyphthalate <=> 3-Hydroxybenzoate + CO2 (R05375, EC 4.1.1.55). Catalysed by 4,5-dihydroxyphthalate decarboxylase: AYM40_11985.
Fluorene => Fluoren-9-ol. Fluorene + Oxygen + NADH + H+ <=> Fluoren-9-ol + NAD+ + H2O (R05422, EC 1.14.12.12, 1.14.12.-). Catalysed by naphthalene 1,2-dioxygenase ferredoxin component: AYM40_33145; naphthalene 1,2-dioxygenase ferredoxin reductase component: AYM40_33160.
Fluorene => (+)-(3S,4R)-cis-3,4-Dihydroxy-3,4-dihydrofluorene. Fluorene + Oxygen + NADH + H+ <=> (+)-(3S,4R)-cis-3,4-Dihydroxy-3,4-dihydrofluorene + NAD+ (R05423, EC 1.14.12.12). Catalysed by naphthalene 1,2-dioxygenase ferredoxin component: AYM40_33145; naphthalene 1,2-dioxygenase ferredoxin reductase component: AYM40_33160.
Anthracene => Anthracene-cis-1,2-dihydrodiol. Anthracene + Oxygen + NADH + H+ <=> Anthracene-cis-1,2-dihydrodiol + NAD+ (R07704, EC 1.14.12.12). Catalysed by naphthalene 1,2-dioxygenase ferredoxin component: AYM40_33145; naphthalene 1,2-dioxygenase ferredoxin reductase component: AYM40_33160.
Benzo[a]pyrene => Benzo[a]pyrene-cis-9,10-dihydrodiol. Benzo[a]pyrene + Oxygen + NADH + H+ <=> Benzo[a]pyrene-cis-9,10-dihydrodiol + NAD+ (R09159, EC 1.14.12.12). Catalysed by naphthalene 1,2-dioxygenase ferredoxin component: AYM40_33145; naphthalene 1,2-dioxygenase ferredoxin reductase component: AYM40_33160.
